AGORA2 Enterococcus faecium UAA407: Squalene and cholesterol synthesis
Organism: Enterococcus faecium UAA407
5 reactions and 5 genes.

- CoA + H+ + Hydroxymethylglutaryl-CoA <=> Acetoacetyl-CoA + Acetyl-CoA + H2O in the cytosol. Hydroxymethylglutaryl CoA synthase (EC 2.3.3.10), encoded by UIS_RS16955.
- ATP + (R)-mevalonate => (R)-5-phosphonatomevalonate(3-) + ADP + H+ in the cytosol. Mevalonate Kinase (ATP) Cytosol, encoded by UIS_RS04990.
- (R)-5-phosphonatomevalonate(3-) + ATP => (R)-5-Diphosphomevalonate + ADP in the cytosol. Phosphomevalonate Kinase, Cytosol, encoded by UIS_RS04980.
- (R)-5-Diphosphomevalonate + ATP => ADP + CO2 + Isopentenyl diphosphate + phosphate in the cytosol. Diphosphomevalonate Decarboxylase, Cytosol, encoded by UIS_RS04985.
- Isopentenyl diphosphate <=> Dimethylallyl diphosphate in the cytosol. Isopentenyl-Diphosphate D-Isomerase (EC 5.3.3.2), encoded by UIS_RS04975.